Pathway: Viral life cycle - HIV-1 - Streptomyces malaysiensis subsp. malaysiensis DSM 4137
KEGG pathway smal03250
Organism: Streptomyces malaysiensis subsp. malaysiensis DSM 4137 (Prokaryotes > Bacteria > Actinomycetota > Streptomyces)
Genes are placed on KEGG's reference pathway by orthology. The organism may not use every step.
Class: Genetic Information Processing > Information processing in viruses

[Genes]
* SMALA_3913: peptidyl-prolyl cis-trans isomerase [K03767; EC 5.2.1.8]
